One subsystem of 1897012.0 (lanl/friendlyNets), a genome-scale metabolic model of Oscillibacter sp. CAG:241_62_21: 6 reactions and 4 genes.
The model file names no subsystems; reactions are grouped by the subsystem or pathway that their identifiers have in BiGG, VMH, KEGG or MetaCyc, so a group may be only a fragment of its pathway.

1. UDP-N-acetylmuramoyl-L-alanyl-D-glutamyl-L-lysine:alanyl-D-alanine, EC 6.3.2.10
   Ala-Ala + UDP-N-acetylmuramoyl-L-alanyl-gamma-D-glutamyl-L-lysine + ATP → ADP + Phosphate + H+ + UDPMurAc(oyl-L-Ala-D-gamma-Glu-L-Lys-D-Ala-D-Ala)  (cytosol)
   Genes: OLA50314.1

2. UDPMurAc(oyl-L-Ala-D-gamma-Glu-L-Lys-D-Ala-D-Ala):undecaprenyl-phosphate phospho-N-acetylmuramoyl-pentapeptide-transferase, EC 2.7.8.13
   Undecaprenylphosphate + UDPMurAc(oyl-L-Ala-D-gamma-Glu-L-Lys-D-Ala-D-Ala) ⇌ MurAc(oyl-L-Ala-D-gamma-Glu-L-Lys-D-Ala-D-Ala)-diphospho- undecaprenol + UMP  (cytosol)
   Genes: OLA51939.1

3. UDP-N-acetylmuramoyl-L-alanyl-gamma-D-glutamyl-meso-2,6-diaminopimeloyl-D-alanyl-D-alanine:undecaprenyl-phosphate phospho-N-acetylmuramoyl-pentapeptide-transferase, EC 2.7.8.13
   UDP-N-acetylmuramoyl-L-alanyl-D-glutamyl-6-carboxy-L-lysyl-D-alanyl- D-alanine + Undecaprenylphosphate ⇌ UMP + Undecaprenyl-diphospho-N-acetylmuramoyl-L-alanyl-D-glutamyl-meso-2-6-diaminopimeloyl-D-alanyl-D-alanine  (cytosol)
   Genes: OLA51939.1

4. UDP-N-acetyl-D-glucosamine:undecaprenyl-diphospho-N-acetylmuramoyl-L-alanyl-gamma-D-glutamyl-meso-2,6-diaminopimeloyl-D-alanyl-D-alanine 4-beta-N-acetylglucosaminlytransferase, EC 2.4.1.227
   UDP-N-acetylglucosamine + Undecaprenyl-diphospho-N-acetylmuramoyl-L-alanyl-D-glutamyl-meso-2-6-diaminopimeloyl-D-alanyl-D-alanine ⇌ UDP + Undecaprenyl-diphospho-N-acetylmuramoyl--N-acetylglucosamine-L-ala-D-glu-meso-2-6-diaminopimeloyl-D-ala-D-ala  (cytosol)
   Genes: OLA51938.1

5. UDP-N-acetyl-D-glucosamine:N-acetyl-alpha-D-muramyl(oyl-L-Ala-gamma-D-Glu-L-Lys-D-Ala-D-Ala)-diphosphoundecaprenol 4-beta-N-acetylglucosaminlytransferase, EC 2.4.1.227
   UDP-N-acetylglucosamine + MurAc(oyl-L-Ala-D-gamma-Glu-L-Lys-D-Ala-D-Ala)-diphospho- undecaprenol ⇌ Undecaprenyl-diphospho-N-acetylmuramoyl-(N-acetylglucosamine)-L-alanyl-gamma-D-glutamyl-L-lysyl-D-alanyl-D-alanine + UDP  (cytosol)
   Genes: OLA51938.1

6. Undecaprenyl-diphosphate phosphohydrolase, EC 3.6.1.27
   H2O + Bactoprenyl diphosphate → Phosphate + 2 H+ + Undecaprenylphosphate  (cytosol)
   Genes: OLA50516.1

Genes: OLA51938.1, OLA51939.1, OLA50314.1, OLA50516.1

Subsystem: Peptidoglycan biosynthesis